One subsystem of miBC2022_Pumilibacter_muris_CLA_AA_M08-draft (thh32/MiMiC2), a genome-scale metabolic model of an organism or community that the file does not name: 7 reactions and 1 gene.

1. L-Cysteine hydrogen-sulfide-lyase (deaminating; pyruvate-forming), EC 4.4.1.13, 4.4.1.6, 4.4.1.8
   H2O + L-Cysteine -> Pyruvate + H+ + NH3 + H2S  (cytosol)
   Genes: NODE_1_length_542186_cov_348.989008_74991_76196

2. L-Cystine L-Cysteine-lyase (deaminating), EC 4.4.1.13, 4.4.1.6, 4.4.1.8
   H2O + L-Cystine <-> Pyruvate + NH3 + Thiocysteine  (cytosol)
   Genes: NODE_1_length_542186_cov_348.989008_74991_76196

3. Cystathionine L-homocysteine-lyase (deaminating), EC 4.4.1.13, 4.4.1.6, 4.4.1.8
   H2O + Cystathionine -> Pyruvate + NH3 + Homocysteine  (cytosol)
   Genes: NODE_1_length_542186_cov_348.989008_74991_76196

4. Selenocystathionine L-homocysteine-lyase (deaminating), EC 4.4.1.13, 4.4.1.6, 4.4.1.8
   H2O + Selenocystathionine -> Pyruvate + NH3 + Selenohomocysteine  (cytosol)
   Genes: NODE_1_length_542186_cov_348.989008_74991_76196

5. S-Alkyl-L-cysteine alkylthiol-lyase (deaminating), EC 4.4.1.13, 4.4.1.6, 4.4.1.8
   H+ + H2O + S-Alkyl-L-cysteine -> Pyruvate + NH3 + Alkyl thiol  (cytosol)
   Genes: NODE_1_length_542186_cov_348.989008_74991_76196

6. RS-CH2-CH(NH3+)COO- thiol-lyase (deaminating), EC 4.4.1.13, 4.4.1.6, 4.4.1.8
   H+ + H2O + S-Aryl-L-cysteine -> Pyruvate + NH3 + RSH  (cytosol)
   Genes: NODE_1_length_542186_cov_348.989008_74991_76196

7. L-cystathionine L-homocysteine-lyase (deaminating; pyruvate-forming), EC 4.4.1.13, 4.4.1.6, 4.4.1.8
   H2O + (2R)-2-azaniumyl-4-{[(2R)-2-azaniumyl-2-carboxylatoethyl]sulfanyl}butanoate -> Pyruvate + NH3 + Homocysteine  (cytosol)
   Genes: NODE_1_length_542186_cov_348.989008_74991_76196

Subsystem: glucosinolate biosynthesis from phenylalanine